Lactobacillus plantarum WJL (Tjmoutinho/Lactobacillus): Naphthalene degradation
Organism: Lactiplantibacillus plantarum WJL
7 reactions and 6 genes.
The model file names no subsystems; reactions are grouped by the subsystem or pathway that their identifiers have in BiGG, VMH, KEGG or MetaCyc, so a group may be only a fragment of its pathway.

1. rxn04723 (rxn04723_c), EC 1.2.1.-
   H2O + NAD + 3-Methylsalicylaldehyde <=> NADH + 2 H+ + 3-Methylsalicylate  (cytosol)
   Genes: 1350466_._4_._peg_._1268

2. (2-naphthyl)methanol:NAD+ oxidoreductase (rxn04736_c), EC 1.1.1.1
   NAD + (2-Naphthyl)methanol <=> NADH + H+ + 2-Naphthaldehyde  (cytosol)
   Genes: 1350466_._4_._peg_._1521 or 1350466_._4_._peg_._1680 or 1350466_._4_._peg_._2191 or 1350466_._4_._peg_._2525 or 1350466_._4_._peg_._491

3. rxn04737 (rxn04737_c), EC 1.2.1.-
   H2O + NAD + 2-Naphthaldehyde <=> NADH + 2 H+ + 2-Naphthoic acid  (cytosol)
   Genes: 1350466_._4_._peg_._1268

4. salicylaldehyde:NAD+ oxidoreductase (rxn02107_c), EC 1.2.1.-, 1.2.1.65
   H2O + NAD + Salicylaldehyde <=> NADH + 2 H+ + SALC  (cytosol)
   Genes: 1350466_._4_._peg_._1268

5. 1-hydroxymethylnaphthalene:NAD+ oxidoreductase (rxn04726_c), EC 1.1.1.1
   NAD + 1-Naphthalenemethanol <=> NADH + H+ + 1-Naphthaldehyde  (cytosol)
   Genes: 1350466_._4_._peg_._1521 or 1350466_._4_._peg_._1680 or 1350466_._4_._peg_._2191 or 1350466_._4_._peg_._2525 or 1350466_._4_._peg_._491

6. rxn04727 (rxn04727_c), EC 1.2.1.-
   H2O + NAD + 1-Naphthaldehyde <=> NADH + 2 H+ + 1-Naphthoic acid  (cytosol)
   Genes: 1350466_._4_._peg_._1268

7. rxn04744 (rxn04744_c), EC 1.2.1.-
   H2O + NAD + 4-Hydroxymethylsalicylaldehyde <=> NADH + 2 H+ + 4-Hydroxymethylsalicylate  (cytosol)
   Genes: 1350466_._4_._peg_._1268

Genes: 1350466_._4_._peg_._1268, 1350466_._4_._peg_._1521, 1350466_._4_._peg_._1680, 1350466_._4_._peg_._2191, 1350466_._4_._peg_._2525, 1350466_._4_._peg_._491